One subsystem of 1316411.3 (emmamglass/PATHGENN), a genome-scale metabolic model of Streptococcus sp. HSISS2: 3 reactions and 7 genes.
The model file names no subsystems; reactions are grouped by the subsystem or pathway that their identifiers have in BiGG, VMH, KEGG or MetaCyc, so a group may be only a fragment of its pathway.
Gene identifiers with a prefix, such as orn:DV701_13055, appear to be sequence matches in KEGG and can belong to other species.

1. Phosphoglycolate Phosphatase, Glyoxysomal, EC 3.1.3.18
   2-Phosphoglycolate + H2O -> Glycolate + Phosphate  (cytosol)
   Genes: orn:DV701_13055 or htq:FRZ44_42020 or ssah:HSISS4_00985 or stc:str0217

2. Formyltetrahydrofolate Hydrolase, EC 3.5.1.10
   H2O + 10-Formyltetrahydrofolate <-> Formate + H+ + Tetrahydrofolate  (cytosol)
   Genes: hae:halTADL_3051

3. Aminomethyltransferase, EC 1.4.4.2, 1.8.1.4, 2.1.2.10
   NAD + Glycine + Tetrahydrofolate <-> NADH + CO2 + NH3 + 5-10-Methylenetetrahydrofolate  (cytosol)
   Genes: strs:SSAL8618_03795 or strs:SSAL8618_05325

Genes: orn:DV701_13055, htq:FRZ44_42020, ssah:HSISS4_00985, stc:str0217, hae:halTADL_3051, strs:SSAL8618_03795, strs:SSAL8618_05325

Subsystem: Glyoxylate and dicarboxylate metabolism